AGORA2 Eubacterium siraeum V10Sc8a: Ubiquinone and other terpenoid-quinone biosynthesis
Organism: Eubacterium siraeum V10Sc8a
12 reactions.

1. Hydroxybenzoate octaprenyltransferase, EC 2.5.1.39
   4-hydroxybenzoate + all-trans-Octaprenyl diphosphate => 3-Octaprenyl-4-hydroxybenzoate + Diphosphate  (cytosol)
   MetaNetX MNXR55621

2. Octaprenyl-hydroxybenzoate decarboxylase, EC 4.1.1.-
   3-Octaprenyl-4-hydroxybenzoate + H+ => 2-Octaprenylphenol + CO2  (cytosol)
   MetaNetX MNXR3978

3. 2-Octaprenylphenol hydroxylase (anaerobic)
   2-Octaprenylphenol + 2 ATP + 3 H2O + NAD+ => 2-Octaprenyl-6-hydroxyphenol + 2 ADP + 3 H+ + NADH + 2 phosphate  (cytosol)
   MetaNetX MNXR3981

4. 2-octaprenyl-6-hydroxyphenol methylase, EC 2.1.1.222, 2.1.1.64
   2-Octaprenyl-6-hydroxyphenol + S-Adenosyl-L-methionine => 2-Octaprenyl-6-methoxyphenol + S-Adenosyl-L-homocysteine + H+  (cytosol)
   MetaNetX MNXR3953

5. 2-octaprenyl-6-methoxyphenol hydroxylase (anaerobic), EC 1.14.13.-
   2-Octaprenyl-6-methoxyphenol + 2 ATP + 3 H2O + NAD+ => 2-Octaprenyl-6-methoxy-1,4-benzoquinol + 2 ADP + 3 H+ + NADH + 2 phosphate  (cytosol)

6. 2-Octaprenyl-6-methoxy-benzoquinol methylase, EC 2.1.1.201
   2-Octaprenyl-6-methoxy-1,4-benzoquinol + S-Adenosyl-L-methionine => 2-Octaprenyl-3-methyl-6-methoxy- 1,4-benzoquinol + S-Adenosyl-L-homocysteine + H+  (cytosol)
   MetaNetX MNXR69584

7. 2-Octaprenyl-3-methyl-6-methoxy-1,4-benzoquinol hydroxylase (anaerobic), EC 1.14.13.-
   2-Octaprenyl-3-methyl-6-methoxy- 1,4-benzoquinol + 2 ATP + 3 H2O + NAD+ => 2-Octaprenyl-3-methyl-5-hydroxy-6-methoxy-1,4-benzoquinol + 2 ADP + 3 H+ + NADH + 2 phosphate  (cytosol)
   MetaNetX MNXR69587

8. 3-Dimethylubiquinonol 3-methyltransferase, EC 2.1.1.64
   2-Octaprenyl-3-methyl-5-hydroxy-6-methoxy-1,4-benzoquinol + S-Adenosyl-L-methionine => S-Adenosyl-L-homocysteine + H+ + Ubiquinol-8  (cytosol)
   MetaNetX MNXR1632

9. S-adenosylmethione:2-demthylmenaquinone methyltransferase (menaquinone 7), reversed, EC 2.1.1.163
   S-Adenosyl-L-homocysteine + H+ + Menaquinone 7 => 2-Demethylmenaquinone 7 + S-Adenosyl-L-methionine  (cytosol)
   MetaNetX MNXR81103

10. 1,4-dihydroxy-2-naphthoate polyprenyltransferase, EC 2.5.1.74
   2-Demethylmenaquinone 7 + CO2 + NADH + Diphosphate => 1,4-Dihydroxy-2-naphthoate + all-trans-Heptaprenyl diphosphate + NAD+  (cytosol)
   MetaNetX MNXR79883

11. 1,4-dihydroxy-2-naphthoate octaprenyltransferase, EC 2.5.1.74
   1,4-Dihydroxy-2-naphthoate + H+ + all-trans-Octaprenyl diphosphate => 2-Demethylmenaquinol 8 + CO2 + Diphosphate  (cytosol)
   MetaNetX MNXR55224

12. S-adenosylmethione:2-demthylmenaquinole methyltransferase (menaquinone 8), EC 2.1.1.163
   2-Demethylmenaquinol 8 + S-Adenosyl-L-methionine => S-Adenosyl-L-homocysteine + H+ + Menaquinol 8  (cytosol)
   MetaNetX MNXR710